Cardiolipin Biosynthesis CL(18:0/18:4(6Z,9Z,12Z,15Z)/14:0/20:5(5Z,8Z,11Z,14Z,17Z)) (SMP0212804)

Organism: Homo sapiens
Category: Metabolite Pathway / Metabolic

Reactions among these elements:
1. Dihydroxyacetone phosphate + NADH => Glycerol 3-phosphate + NAD; catalyst: Glycerol-3-phosphate dehydrogenase [NAD(+)], cytoplasmic (GPD1)
2. LysoPA(18:0/0:0) + Stearidonoyl-CoA => Coenzyme A + PA(18:0/18:4(6Z,9Z,12Z,15Z)); catalyst: 1-Acyl-sn-glycerol-3-phosphate acyltransferase epsilon

Proteins:
Glycerol-3-phosphate dehydrogenase [NAD(+)], cytoplasmic (GPD1, P21695); 1-Acyl-sn-glycerol-3-phosphate acyltransferase epsilon (AGPAT5, Q9NUQ2); Phosphatidate cytidylyltransferase 2 (CDS2, O95674); CDP-diacylglycerol--glycerol-3-phosphate 3-phosphatidyltransferase, mitochondrial (PGS1, Q32NB8); Phosphatidylglycerophosphatase and protein-tyrosine phosphatase 1 (PTPMT1, Q8WUK0); Cardiolipin synthase (CRLS1, Q9UJA2); Glycerol-3-phosphate acyltransferase

Genes in the diagram:
GPAM

Metabolites:
CDP-DG(14:0/20:5(5Z,8Z,11Z,14Z,17Z)); Coenzyme A; Cytidine monophosphate; Cytidine triphosphate; Dihydroxyacetone phosphate; Glycerol 3-phosphate; Heptadecanoyl-CoA; Hydrogen Ion; LysoPA(18:0/0:0); NAD; NADH; PA(18:0/18:4(6Z,9Z,12Z,15Z)); PG(16:0/16:0); Phosphate; Pyrophosphate; Stearidonoyl-CoA; Water

Summary:
Cardiolipin (CL) is an important component of the inner mitochondrial membrane where it constitutes about 20% of the total lipid composition. It is essential for the optimal function of numerous enzymes that are involved in mitochondrial energy metabolism (Wikipedia). Cardiolipin biosynthesis occurs mainly in the mitochondria, but there also exists an alternative synthesis route for CDP-diacylglycerol that takes place in the endoplasmic reticulum. This second route may supplement this pathway. All membrane-localized enzymes are coloured dark green in the image. First, dihydroxyacetone phosphate (or glycerone phosphate) from glycolysis is used by the cytosolic enzyme glycerol-3-phosphate dehydrogenase [NAD(+)] to synthesize sn-glycerol 3-phosphate. Second, the mitochondrial outer membrane enzyme glycerol-3-phosphate acyltransferase esterifies an acyl-group to the sn-1 position of sn-glycerol 3-phosphate to form 1-acyl-sn-glycerol 3-phosphate (lysophosphatidic acid or LPA). Third, the enzyme 1-acyl-sn-glycerol-3-phosphate acyltransferase converts LPA into phosphatidic acid (PA or 1,2-diacyl-sn-glycerol 3-phosphate) by esterifying an acyl-group to the sn-2 position of the glycerol backbone. PA is then transferred to the inner mitochondrial membrane to continue cardiolipin synthesis. Fourth, magnesium-dependent phosphatidate cytidylyltransferase catalyzes the conversion of PA into CDP-diacylglycerol. Fifth, CDP-diacylglycerol--glycerol-3-phosphate 3-phosphatidyltransferase synthesizes phosphatidylglycerophosphate (PGP). Sixth, phosphatidylglycerophosphatase and protein-tyrosine phosphatase dephosphorylates PGP to form phosphatidylglycerol (PG). Last, cardiolipin synthase catalyzes the synthesis of cardiolipin by transferring a phosphatidyl group from a second CDP-diacylglycerol to PG. It requires a divalent metal cation cofactor.

References:
PMID 16678169, PMID 21173190, PMID 22409430, PMID 16460752, PMID 24549054, PMID 7772607, PMID 14702039, PMID 17974005